modelseedpy_model_04 (C-CoMP-STC/GEM-mit1002): Inositol phosphate metabolism
Organism: an organism or community that the file does not name
3 reactions and 1 gene.
The model file names no subsystems; reactions are grouped by the subsystem or pathway that their identifiers have in BiGG, VMH, KEGG or MetaCyc, so a group may be only a fragment of its pathway.

- H2O + Inositol 1-phosphate => Phosphate + L-Inositol in the cytosol. 1D-myo-Inositol 1-phosphate phosphohydrolase (EC 3.1.3.25), encoded by 2709.
- H2O + Inositol 4-phosphate => Phosphate + L-Inositol in the cytosol. 1D-myo-Inositol 4-phosphate phosphohydrolase (EC 3.1.3.25), encoded by 2709.
- H+ + 5-Deoxy glucuronic acid => H2O + DKDI in the cytosol. 3D-(3,5/4)-Trihydroxycyclohexane-1,2-dione acylhydrolase (decyclizing) (EC 3.7.1.-, 3.7.1.22), no gene assigned.